One subsystem of V_cholerae_N16961 (behzadk/ParaGEM), a genome-scale metabolic model of an organism or community that the file does not name: 14 reactions and 18 genes.
The model file names no subsystems; reactions are grouped by the subsystem or pathway that their identifiers have in BiGG, VMH, KEGG or MetaCyc, so a group may be only a fragment of its pathway.

reaction | equation | compartment | EC | gene rule | PMID
Aspartate kinase | L-Aspartate + ATP ⇌ 4-Phospho-L-aspartate + ADP | cytosol | 2.7.2.4 | AAF93564_1 or AAF93715_1 or AAF95507_1 or AAF95825_1 or AAF96720_1 | -
Aspartate-semialdehyde dehydrogenase | L-Aspartate 4-semialdehyde + NADP+ + Phosphate ⇌ 4-Phospho-L-aspartate + H+ + NADPH | cytosol | 1.2.1.11 | AAF95184_1 or AAF95253_1 | -
L-allo-threonine dehydrogenase | L-Allo-threonine + NADP+ ⇌ L-2-Amino-3-oxobutanoate + H+ + NADPH | cytosol | 1.1.1.381 | AAF96951_1 | -
Homoserine dehydrogenase (NADPH) | L-Homoserine + NADP+ ⇌ L-Aspartate 4-semialdehyde + H+ + NADPH | cytosol | 1.1.1.3 | AAF95507_1 or AAF95825_1 | -
Dihydrodipicolinate synthase | L-Aspartate 4-semialdehyde + Pyruvate → 2,3-Dihydrodipicolinate + H+ + 2 H2O | cytosol | - | AAF95302_1 | -
Dihydrodipicolinate reductase (NADPH) | 2,3-Dihydrodipicolinate + H+ + NADPH → NADP+ + 2,3,4,5-Tetrahydrodipicolinate | cytosol | 1.3.1.26 | AAF95534_1 | -
Tetrahydrodipicolinate succinylase | H2O + Succinyl-CoA + 2,3,4,5-Tetrahydrodipicolinate → CoA + N-Succinyl-2-L-amino-6-oxoheptanedioate | cytosol | 2.3.1.117 | AAF95473_1 | -
Succinyldiaminopimelate transaminase | 2-Oxoglutarate + N-Succinyl-LL-2,6-diaminoheptanedioate ⇌ L-Glutamate + N-Succinyl-2-L-amino-6-oxoheptanedioate | cytosol | 2.6.1.17 | AAF95759_1 | -
Homoserine kinase | ATP + L-Homoserine → ADP + H+ + O-Phospho-L-homoserine | cytosol | 2.7.1.39 | AAF95506_1 | -
Threonine synthase | H2O + O-Phospho-L-homoserine → Phosphate + L-Threonine | cytosol | 4.2.3.1 | AAF95505_1 | -
Succinyl-diaminopimelate desuccinylase | H2O + N-Succinyl-LL-2,6-diaminoheptanedioate → LL-2,6-Diaminoheptanedioate + Succinate | cytosol | 3.5.1.18 | AAF95297_1 | -
Diaminopimelate epimerase | LL-2,6-Diaminoheptanedioate ⇌ Meso-2,6-Diaminoheptanedioate | cytosol | 5.1.1.7 | AAF93303_1 | -
Diaminopimelate decarboxylase | Meso-2,6-Diaminoheptanedioate + H+ → CO2 + L-Lysine | cytosol | 4.1.1.20 | AAF93302_1 | -
Lysine decarboxylase | H+ + L-Lysine → 1,5-Diaminopentane + CO2 | cytosol | 4.1.1.18 | AAF93456_1 | -

Subsystem: Threonine and Lysine Metabolism